1,2-dichloroethane degradation in an organism or community that the file does not name
Subsystem of BV (cumbof/muODE), a genome-scale metabolic model of an organism or community that the file does not name. It holds 3 reactions and 1 gene.

- H2O + NADP + Acetaldehyde -> 2 H+ + NADPH + Acetate in the cytosol. Acetaldehyde:NADP+ oxidoreductase (EC 1.2.1.5), encoded by CP000139_1_1821. KEGG R00711; MetaNetX MNXR95750.
- H2O + NADP + 6-Oxohexanoate <-> 2 H+ + NADPH + Adipate in the cytosol. 6-Oxohexanoate:NADP oxidoreductase (EC 1.2.1.63), encoded by CP000139_1_1821. KEGG R05099; MetaNetX MNXR109317.
- H2O + NAD + 2-Chloroethanal <-> 2 H+ + NADH + Chloroacetic acid in the cytosol. Chloroacetaldehyde:NAD+ oxidoreductase (EC 1.2.1.3), encoded by CP000139_1_1821. KEGG R05286; MetaNetX MNXR109457.